One subsystem of AGORA2 Streptococcus pneumoniae SP6 BS73, a genome-scale metabolic model of Streptococcus pneumoniae SP6 BS73, version 2.01: 4 reactions and 4 genes.

reaction | equation | compartment | EC | gene rule | PMID
Adenine Phosphoribosyltransferase | Adenine + 5-Phospho-alpha-D-ribose 1-diphosphate → AMP + Diphosphate | cytosol | 2.4.2.7, 2.4.2.8 | CGSSP6BS73_RS17340 | -
Guanine Phosphoribosyltransferase | Guanine + 5-Phospho-alpha-D-ribose 1-diphosphate → GMP + Diphosphate | cytosol | 2.4.2.22, 2.4.2.7, 2.4.2.8 | CGSSP6BS73_RS18560 | -
Hypoxanthine Phosphoribosyltransferase (Hypoxanthine) | Hypoxanthine + 5-Phospho-alpha-D-ribose 1-diphosphate → IMP + Diphosphate | cytosol | 2.4.2.8 | CGSSP6BS73_RS18560 | -
uracil phosphoribosyltransferase | 5-Phospho-alpha-D-ribose 1-diphosphate + uracil → Diphosphate + UMP | cytosol | 2.4.2.9 | (CGSSP6BS73_RS20070 or CGSSP6BS73_RS22080) and CGSSP6BS73_RS20070 | -

Genes: CGSSP6BS73_RS17340, CGSSP6BS73_RS18560, CGSSP6BS73_RS20070, CGSSP6BS73_RS22080

Subsystem: Nucleotide salvage pathway